One subsystem of Path2Models BMID000000141211, a genome-scale metabolic model of Staphylococcus lugdunensis (strain HKU09-01): 10 reactions and 10 genes.
The model assigns no subsystems; reactions are grouped by the KEGG pathway of their KEGG reaction, so a group may be only a fragment of its pathway. Arrows are two-way because the pipeline did not curate directions.

reaction | equation | compartment | EC | gene rule | PMID
ATP:FMN adenylyltransferase | H(+) + ATP + flavin mononucleotide <=> diphosphate(3-) + FAD | intracellular | 2.7.7.2 | SLGD_01622 or MetaCyc_GHG4_1619_MONOMER | -
GTP 7,8-8,9-dihydrolase (diphosphate-forming) | 3 H2O + GTP <=> 2 H(+) + diphosphate(3-) + formate + 2,5-diamino-4-hydroxy-6-(5-phosphonatoribosylamino)pyrimidine(3-) | intracellular | 3.5.4.25 | SLGD_01164 or MetaCyc_GHG4_1161_MONOMER | -
2,5-Diamino-6-hydroxy-4-(5-phosphoribosylamino)-pyrimidine 2-aminohydrolase | H(+) + H2O + 2,5-diamino-4-hydroxy-6-(5-phosphonatoribosylamino)pyrimidine(3-) <=> NH4(+) + 5-amino-6-(5-phospho-D-ribosylamino)uracil | intracellular | 3.5.4.26 | SLGD_01162 or MetaCyc_GHG4_1159_MONOMER | -
5-amino-6-(5-phosphoribitylamino)uracil:NADP+ 1'-oxidoreductase | H(+) + 5-amino-6-(5-phospho-D-ribosylamino)uracil + NADPH <=> 5-amino-6-(5-phospho-D-ribitylamino)uracil + NADP(+) | intracellular | 1.1.1.193 | SLGD_01162 or MetaCyc_GHG4_1159_MONOMER | -
R07280 | 5-amino-6-(D-ribitylamino)uracil + phosphate <=> 5-amino-6-(5-phospho-D-ribitylamino)uracil + H2O | intracellular | 3.1.3.- | - | -
D-ribulose 5-phosphate formate-lyase (L-3,4-dihydroxybutan-2-one 4-phosphate-forming) | H(+) + 1-deoxy-L-glycero-tetrulose 4-phosphate + formate <=> D-ribulose 5-phosphate(2-) | intracellular | 4.1.99.12 | SLGD_01164 or MetaCyc_GHG4_1161_MONOMER | -
ATP:riboflavin 5'-phosphotransferase | H(+) + flavin mononucleotide + ADP <=> riboflavin + ATP | intracellular | 2.7.1.26 | SLGD_01622 or MetaCyc_GHG4_1619_MONOMER | -
6,7-Dimethyl-8-(1-D-ribityl)lumazine:6,7-dimethyl-8-(1-D-ribityl)lumazine 2,3-butanediyltransferase | H(+) + riboflavin + 5-amino-6-(D-ribitylamino)uracil <=> H(+) + 2 6,7-dimethyl-8-(1-D-ribityl)lumazine | intracellular | 2.5.1.9 | SLGD_01163 or MetaCyc_GHG4_1160_MONOMER or MetaCyc_GHG4_1162_MONOMER | -
5-amino-6-(D-ribitylamino)uracil butanedionetransferase | H(+) + 6,7-dimethyl-8-(1-D-ribityl)lumazine + 2 H2O + phosphate <=> H(+) + 1-deoxy-L-glycero-tetrulose 4-phosphate + 5-amino-6-(D-ribitylamino)uracil | intracellular | 2.5.1.78, 2.5.1.9 | SLGD_01165 or MetaCyc_GHG4_1162_MONOMER | -
CTP:riboflavin 5'-phosphotransferase | H(+) + CDP + flavin mononucleotide <=> riboflavin + CTP(3-) | intracellular | 2.7.1.161 | SLGD_01622 | -

Genes: SLGD_01164, MetaCyc_GHG4_1161_MONOMER, SLGD_01622, MetaCyc_GHG4_1619_MONOMER, SLGD_01162, MetaCyc_GHG4_1159_MONOMER, SLGD_01165, MetaCyc_GHG4_1162_MONOMER, SLGD_01163, MetaCyc_GHG4_1160_MONOMER

Subsystem: Riboflavin metabolism